One subsystem of Sphingomonas_sp._SKA58_SEED_model (yw595/SEED), a genome-scale metabolic model of Sphingomonas sp. SKA58: 25 reactions and 24 genes.
The model file names no subsystems; reactions are grouped by the subsystem or pathway that their identifiers have in BiGG, VMH, KEGG or MetaCyc, so a group may be only a fragment of its pathway.

1. succinyl-CoA:L-arginine N2-succinyltransferase, EC 2.3.1.109
   L-Arginine + Succinyl-CoA → CoA + H+ + N2-Succinyl-L-arginine  (cytosol)
   Genes: peg.439

2. N2-succinyl-L-arginine iminohydrolase (decarboxylating), EC 3.5.3.23
   2 H2O + 2 H+ + N2-Succinyl-L-arginine → CO2 + 2 NH3 + N2-Succinyl-L-ornithine  (cytosol)
   Genes: peg.440

3. N-succinyl-L-glutamate 5-semialdehyde:NAD+ oxidoreductase, EC 1.2.1.71
   H2O + NAD + N-Succinyl-L-glutamate 5-semialdehyde ⇌ NADH + 2 H+ + N-Succinyl-L-glutamate  (cytosol)
   Genes: (peg.2384) or (peg.2391)

4. L-Arginine carboxy-lyase, EC 4.1.1.19
   L-Arginine + H+ → CO2 + Agmatine  (cytosol)
   Genes: peg.1750

5. Agmatine iminohydrolase, EC 3.5.3.12
   H2O + Agmatine → NH3 + N-Carbamoylputrescine  (cytosol)
   Genes: peg.1794

6. N-Carbamoylputrescine amidohydrolase, EC 3.5.1.53
   H2O + 2 H+ + N-Carbamoylputrescine → CO2 + NH3 + Putrescine  (cytosol)
   Genes: peg.1795

7. L-Proline:NAD+ 5-oxidoreductase, EC 1.5.1.2
   NAD + L-Proline ⇌ NADH + H+ + 1-Pyrroline-5-carboxylate  (cytosol)
   Genes: peg.2470

8. Proline dehydrogenase, EC 1.5.99.8
   FAD + L-Proline ⇌ FADH2 + 1-Pyrroline-5-carboxylate  (cytosol)
   Genes: peg.537

9. L-Proline:NADP+ 5-oxidoreductase, EC 1.5.1.2
   NADP + L-Proline ⇌ NADPH + H+ + 1-Pyrroline-5-carboxylate  (cytosol)
   Genes: peg.2470

10. 4-aminobutanal:NAD+ 1-oxidoreductase, EC 1.2.1.3
   H2O + NAD + 4-Aminobutanal ⇌ NADH + 2 H+ + GABA  (cytosol)
   Genes: (peg.3034) or (peg.3393) or (peg.768) or (peg.3586)

11. 4-Aminobutyraldehyde:NAD+ oxidoreductase, EC 1.2.1.3
   H2O + NADP + 4-Aminobutanal ⇌ NADPH + 2 H+ + GABA  (cytosol)
   Genes: (peg.3034) or (peg.3393) or (peg.768) or (peg.3586)

12. N2-Acetyl-L-ornithine:2-oxoglutarate aminotransferase, EC 2.6.1.11
   2-Oxoglutarate + N-Acetylornithine ⇌ L-Glutamate + 2-Acetamido-5-oxopentanoate  (cytosol)
   Genes: peg.1108

13. ATP:L-glutamate 5-phosphotransferase, EC 2.7.2.11
   ATP + L-Glutamate + H+ ⇌ ADP + L-Glutamyl 5-phosphate  (cytosol)
   Genes: peg.2453

14. L-Glutamate-5-semialdehyde:NADP+ 5-oxidoreductase (phosphorylationg), EC 1.2.1.41
   NADPH + L-Glutamyl 5-phosphate → NADP + Phosphate + L-Glutamate5-semialdehyde  (cytosol)
   Genes: peg.2220

15. L-Glutamate 5-semialdehyde:NAD+ oxidoreductase, EC 1.5.1.12
   H2O + NAD + L-Glutamate5-semialdehyde ⇌ NADH + L-Glutamate + 2 H+  (cytosol)
   Genes: peg.537

16. N2-Acetyl-L-ornithine:L-glutamate N-acetyltransferase, EC 2.3.1.35
   L-Glutamate + N-Acetylornithine ⇌ Ornithine + N-Acetyl-L-glutamate  (cytosol)
   Genes: peg.166

17. L-Ornithine carboxy-lyase, EC 4.1.1.17
   Ornithine + H+ → CO2 + Putrescine  (cytosol)
   Genes: peg.1750

18. Carbamoyl-phosphate:L-ornithine carbamoyltransferase, EC 2.1.3.3
   Ornithine + Carbamoylphosphate ⇌ Phosphate + 2 H+ + Citrulline  (cytosol)
   Genes: peg.1109

19. N2-Acetyl-L-ornithine amidohydrolase, EC 3.5.1.16
   H2O + N-Acetylornithine ⇌ Acetate + Ornithine  (cytosol)
   Genes: peg.438

20. ATP:N-acetyl-L-glutamate 5-phosphotransferase, EC 2.7.2.8
   ATP + H+ + N-Acetyl-L-glutamate ⇌ ADP + n-acetylglutamyl-phosphate  (cytosol)
   Genes: (peg.2462) or (peg.2239)

21. N-Acetyl-L-glutamate-5-semialdehyde:NADP+ 5-oxidoreductase, EC 1.2.1.38
   NADPH + n-acetylglutamyl-phosphate → NADP + Phosphate + 2-Acetamido-5-oxopentanoate  (cytosol)
   Genes: peg.1589

22. Acetyl-CoA:L-glutamate N-acetyltransferase, EC 2.3.1.1
   Acetyl-CoA + L-Glutamate → CoA + H+ + N-Acetyl-L-glutamate  (cytosol)
   Genes: peg.166

23. L-glutamate 5-semialdehyde dehydratase (spontaneous)
   L-Glutamate5-semialdehyde → H2O + H+ + 1-Pyrroline-5-carboxylate  (cytosol)
   Genes: none (spontaneous)

24. L-Proline,2-oxoglutarate:oxygen oxidoreductase (4-hydroxylating), EC 1.14.11.2
   O2 + 2-Oxoglutarate + L-Proline → CO2 + Succinate + trans-4-Hydroxy-L-proline  (cytosol)
   Genes: (peg.2791) or (peg.229)

25. trans-4-Hydroxy-L-proline:NAD+ oxidoreductase, EC 1.5.1.12
   FAD + trans-4-Hydroxy-L-proline ⇌ FADH2 + 3-Hydroxy-L-1-pyrroline-5-carboxylate  (cytosol)
   Genes: peg.537

Genes: peg.439, peg.2384, peg.2391, peg.1750, peg.1795, peg.2453, peg.2470, peg.3034, peg.3393, peg.768, peg.3586, peg.1794, peg.1108, peg.1109, peg.438, peg.537, peg.166, peg.2220, peg.2462, peg.2239, peg.440, peg.2791, peg.229, peg.1589

Subsystem: Arginine and proline metabolism